NAD metabolism in Helicobacter pylori P12
Subsystem of AGORA2 Helicobacter pylori P12, a genome-scale metabolic model of Helicobacter pylori P12, version 2.01. It holds 15 reactions and 12 genes.
Reactions are grouped by the subsystem they have in other AGORA2 strains.

- L-aspartate + Fumarate → H+ + Iminoaspartate + Succinate in the cytoplasm. L-aspartate oxidase (EC 1.4.3.16), no gene assigned.
- Dihydroxyacetone phosphate + Iminoaspartate → 2 H2O + phosphate + quinolinate(2-) in the cytoplasm. quinolinate synthase (EC 4.1.99.-), encoded by 570508.6.1425.peg.
- 2 H+ + 5-Phospho-alpha-D-ribose 1-diphosphate + quinolinate(2-) → CO2 + Nicotinate D-ribonucleotide + Diphosphate in the cytoplasm. Nicotinate-Nucleotide Diphosphorylase (Carboxylating) (EC 2.4.2.19), encoded by 570508.6.1424.peg.
- ATP + H+ + Nicotinate D-ribonucleotide → Deamino-NAD+ + Diphosphate in the cytoplasm. Nicotinate-Nucleotide Adenylyltransferase (EC 2.7.7.1, 2.7.7.18), encoded by 570508.6.1366.peg.
- ATP + Deamino-NAD+ + Ammonium → AMP + H+ + NAD+ + Diphosphate in the cytoplasm. NAD synthase (nh3) (EC 6.3.1.5, 6.3.5.1), encoded by 570508.6.345.peg.
- Deamino-NAD+ + H2O ⇌ AMP + 2 H+ + Nicotinate D-ribonucleotide in the cytoplasm. Deamino-NAD+ Nucleotidohydrolase (EC 3.6.1.9), encoded by WP_000708891.1.
- 5,6-Dimethylbenzimidazole + Nicotinate D-ribonucleotide → N1-(5-Phospho-alpha-D-ribosyl)-5,6-dimethylbenzimidazole + H+ + Nicotinate in the cytoplasm. Nicotinate-nucleotide dimethylbenzimidazole phosphoribosyltransferase (EC 2.4.2.21), no gene assigned.
- H+ + Nicotinate + 5-Phospho-alpha-D-ribose 1-diphosphate → Nicotinate D-ribonucleotide + Diphosphate in the cytoplasm. NAPRTase (EC 2.4.2.11), encoded by WP_000559437.1.
- H+ + Nicotinate + alpha-D-Ribose 1-phosphate ⇌ Nicotinate D-ribonucleoside + phosphate in the cytoplasm. nucleotide phosphatase (EC 2.4.2.1), encoded by HPP12_RS05830 or WP_000725481.1 or WP_000187702.1.
- H2O + NAD+ → AMP + 2 H+ + NMN in the cytoplasm. NAD diphosphatase (EC 3.6.1.22, 3.6.1.9), encoded by WP_000708891.1.
- ATP + H+ + NMN → NAD+ + Diphosphate in the cytoplasm. nicotinamide-nucleotide adenylyltransferase (EC 2.7.7.1, 2.7.7.18), encoded by HPP12_RS06680.
- ADP + H+ + NMN → ATP + N-Ribosylnicotinamide in the cytoplasm. NMN phosphatase (EC 3.1.3.2), encoded by HPP12_RS01855.
- phosphate + N-Ribosylnicotinamide ⇌ H+ + Nicotinamide + alpha-D-Ribose 1-phosphate in the cytoplasm. Purine-Nucleoside Phosphorylase (EC 2.4.2.-, 2.4.2.1), encoded by HPP12_RS05830 or WP_000187702.1 or WP_000725481.1.
- ATP + NAD+ → ADP + H+ + NADP+ in the cytoplasm. NAD Kinase (EC 2.7.1.23), encoded by HPP12_RS07775.
- dTTP + NAD+ → dTDP + H+ + NADP+ in the cytoplasm. NAD kinase (dTTP) (EC 2.7.1.23), encoded by HPP12_RS07775.

Genes: WP_000708891.1, HPP12_RS07775, 570508.6.345.peg, WP_000559437.1, HPP12_RS06680, HPP12_RS01855, 570508.6.1366.peg, 570508.6.1424.peg, HPP12_RS05830, WP_000725481.1, WP_000187702.1, 570508.6.1425.peg